# Metabolic pathways - Brucella abortus bv. 6 870 (part 2 of 7)
KEGG pathway babr01100
Organism: Brucella abortus bv. 6 870 (Prokaryotes > Bacteria > Alphaproteobacteria > Brucella)
Genes are placed on KEGG's reference pathway by orthology. The organism may not use every step.

[Leucine degradation, leucine => acetoacetate + acetyl-CoA (module M00036, complete in this genome)]
(2) 4-Methyl-2-oxopentanoate + Enzyme N6-(lipoyl)lysine => [Dihydrolipoyllysine-residue (2-methylpropanoyl)transferase] S-(3-methylbutanoyl)dihydrolipoyllysine. 4-Methyl-2-oxopentanoate + Thiamin diphosphate <=> 3-Methyl-1-hydroxybutyl-ThPP + CO2 (R07601, EC 1.2.4.4). Catalysed by 2-oxoisovalerate dehydrogenase E1 component subunit alpha: bkdA1 (DO74_3099); 2-oxoisovalerate dehydrogenase E1 component subunit beta: bkdA2 (DO74_3098); 2-oxoisovalerate dehydrogenase E1 component: DO74_2410, DO74_2567. Then: 3-Methyl-1-hydroxybutyl-ThPP + Enzyme N6-(lipoyl)lysine <=> [Dihydrolipoyllysine-residue (2-methylpropanoyl)transferase] S-(3-methylbutanoyl)dihydrolipoyllysine + Thiamin diphosphate (R07602, EC 1.2.4.4). Catalysed by 2-oxoisovalerate dehydrogenase E1 component subunit alpha: bkdA1; 2-oxoisovalerate dehydrogenase E1 component subunit beta: bkdA2; 2-oxoisovalerate dehydrogenase E1 component: DO74_2410, DO74_2567.
(3) [Dihydrolipoyllysine-residue (2-methylpropanoyl)transferase] S-(3-methylbutanoyl)dihydrolipoyllysine <=> 3-Methylbutanoyl-CoA + Enzyme N6-(dihydrolipoyl)lysine. 3-Methylbutanoyl-CoA + Enzyme N6-(dihydrolipoyl)lysine <=> CoA + [Dihydrolipoyllysine-residue (2-methylpropanoyl)transferase] S-(3-methylbutanoyl)dihydrolipoyllysine (R04097, EC 2.3.1.168). Catalysed by 2-oxoisovalerate dehydrogenase E2 component (dihydrolipoyl transacylase): bkdB (DO74_3097).
(4) Enzyme N6-(dihydrolipoyl)lysine <=> Enzyme N6-(lipoyl)lysine. Reaction R07618 (lpdA), as in step 6 of module M00009.
(5) From the product of step 3: 3-Methylbutanoyl-CoA <=> 3-Methylcrotonyl-CoA. 3-Methylbutanoyl-CoA + FAD <=> 3-Methylcrotonyl-CoA + FADH2 (R04095, EC 1.3.8.4, 1.3.8.7). Catalysed by acyl-CoA dehydrogenase: DO74_2842; isovaleryl-CoA dehydrogenase: DO74_1843.
(6) 3-Methylcrotonyl-CoA <=> 3-Methylglutaconyl-CoA. ATP + 3-Methylcrotonyl-CoA + HCO3- <=> ADP + Orthophosphate + 3-Methylglutaconyl-CoA (R04138, EC 6.4.1.4). Catalysed by 3-methylcrotonyl-CoA carboxylase alpha subunit: DO74_1845; 3-methylcrotonyl-CoA carboxylase beta subunit: DO74_1844.
(7) 3-Methylglutaconyl-CoA <=> (S)-3-Hydroxy-3-methylglutaryl-CoA. (S)-3-Hydroxy-3-methylglutaryl-CoA <=> 3-Methylglutaconyl-CoA + H2O (R02085, EC 4.2.1.18). Catalysed by methylglutaconyl-CoA hydratase: DO74_1847.
(8) (S)-3-Hydroxy-3-methylglutaryl-CoA <=> Acetoacetate. (S)-3-Hydroxy-3-methylglutaryl-CoA <=> Acetyl-CoA + Acetoacetate (R01360, EC 4.1.3.4). Catalysed by hydroxymethylglutaryl-CoA lyase: DO74_1846.

[Deoxyribonucleotide biosynthesis, ADP/GDP/CDP/UDP => dATP/dGTP/dCTP/dUTP (module M00053, complete in this genome)]
(1) ADP <=> dADP. dADP + Thioredoxin disulfide + H2O <=> Thioredoxin + ADP (R02017, EC 1.17.4.1). Catalysed by ribonucleoside-diphosphate reductase alpha chain: DO74_2152, DO74_842; ribonucleoside-diphosphate reductase beta chain: DO74_2151.
(2) dADP <=> dATP. ATP + dADP <=> ADP + dATP (R01137, EC 2.7.4.6). Catalysed by nucleoside-diphosphate kinase: DO74_1176.
(3) New starting compound: GDP <=> dGDP. dGDP + Thioredoxin disulfide + H2O <=> GDP + Thioredoxin (R02019, EC 1.17.4.1). Catalysed by ribonucleoside-diphosphate reductase alpha chain: DO74_2152, DO74_842; ribonucleoside-diphosphate reductase beta chain: DO74_2151.
(4) dGDP <=> dGTP. ATP + dGDP <=> ADP + dGTP (R01857, EC 2.7.4.6). Catalysed by nucleoside-diphosphate kinase: DO74_1176.
(5) New starting compound: CDP <=> dCDP. dCDP + Thioredoxin disulfide + H2O <=> Thioredoxin + CDP (R02024, EC 1.17.4.1). Catalysed by ribonucleoside-diphosphate reductase alpha chain: DO74_2152, DO74_842; ribonucleoside-diphosphate reductase beta chain: DO74_2151.
(6) dCDP <=> dCTP. ATP + dCDP <=> ADP + dCTP (R02326, EC 2.7.4.6). Catalysed by nucleoside-diphosphate kinase: DO74_1176.
(7) New starting compound: UDP <=> dUDP. dUDP + Thioredoxin disulfide + H2O <=> Thioredoxin + UDP (R02018, EC 1.17.4.1). Catalysed by ribonucleoside-diphosphate reductase alpha chain: DO74_2152, DO74_842; ribonucleoside-diphosphate reductase beta chain: DO74_2151.
(8) dUDP <=> dUTP. ATP + dUDP <=> ADP + dUTP (R02331, EC 2.7.4.6). Catalysed by nucleoside-diphosphate kinase: DO74_1176.

[Gluconeogenesis, oxaloacetate => fructose-6P (module M00003, complete in this genome)]
(1) Oxaloacetate <=> Phosphoenolpyruvate. ATP + Oxaloacetate <=> ADP + Phosphoenolpyruvate + CO2 (R00341, EC 4.1.1.49). Catalysed by phosphoenolpyruvate carboxykinase (ATP): pckA (DO74_1951).
(2) Phosphoenolpyruvate <=> 2-Phospho-D-glycerate. 2-Phospho-D-glycerate <=> Phosphoenolpyruvate + H2O (R00658, EC 4.2.1.11). Catalysed by enolase 1/2/3: eno (DO74_752).
(3) 2-Phospho-D-glycerate <=> 3-Phospho-D-glycerate (R01518, EC 5.4.2.11). Catalysed by 2,3-bisphosphoglycerate-dependent phosphoglycerate mutase: gpm1 (DO74_2598).
(4) 3-Phospho-D-glycerate <=> 3-Phospho-D-glyceroyl phosphate. ATP + 3-Phospho-D-glycerate <=> ADP + 3-Phospho-D-glyceroyl phosphate (R01512, EC 2.7.2.3). Catalysed by phosphoglycerate kinase: DO74_198.
(5) 3-Phospho-D-glyceroyl phosphate <=> D-Glyceraldehyde 3-phosphate. D-Glyceraldehyde 3-phosphate + Orthophosphate + NAD+ <=> 3-Phospho-D-glyceroyl phosphate + NADH + H+ (R01061, EC 1.2.1.12). Catalysed by glyceraldehyde 3-phosphate dehydrogenase (phosphorylating): gap (DO74_199).
(6) D-Glyceraldehyde 3-phosphate <=> Glycerone phosphate (R01015, EC 5.3.1.1). Catalysed by triosephosphate isomerase (TIM): tpiA (DO74_747).
(7) Glycerone phosphate + D-Glyceraldehyde 3-phosphate <=> D-Fructose 1,6-bisphosphate. D-Fructose 1,6-bisphosphate <=> Glycerone phosphate + D-Glyceraldehyde 3-phosphate (R01068, EC 4.1.2.13). Catalysed by fructose-bisphosphate aldolase, class II: fba (DO74_2775).
(8) D-Fructose 1,6-bisphosphate <=> D-Fructose 6-phosphate. D-Fructose 1,6-bisphosphate + H2O <=> D-Fructose 6-phosphate + Orthophosphate (R00762, EC 3.1.3.11). Catalysed by fructose-1,6-bisphosphatase I: DO74_2774; fructose-1,6-bisphosphatase II / sedoheptulose-1,7-bisphosphatase: glpX (DO74_622).

[PreQ1 biosynthesis, GTP => 7-Aminomethyl-7-deazaguanine (module M00988, complete in this genome)]
(1) GTP <=> Formamidopyrimidine nucleoside triphosphate. Reaction R00428 (folE), as in step 1 of module M00126.
(2) Formamidopyrimidine nucleoside triphosphate <=> 2,5-Diaminopyrimidine nucleoside triphosphate. Reaction R05046 (folE), as in step 2 of module M00126.
(3) 2,5-Diaminopyrimidine nucleoside triphosphate <=> 2,5-Diamino-6-(5'-triphosphoryl-3',4'-trihydroxy-2'-oxopentyl)-amino-4-oxopyrimidine. Reaction R05048 (folE), as in step 3 of module M00126.
(4) 2,5-Diamino-6-(5'-triphosphoryl-3',4'-trihydroxy-2'-oxopentyl)-amino-4-oxopyrimidine <=> 7,8-Dihydroneopterin 3'-triphosphate. Reaction R04639 (folE), as in step 4 of module M00126.
(5) 7,8-Dihydroneopterin 3'-triphosphate <=> 6-Carboxy-5,6,7,8-tetrahydropterin. 7,8-Dihydroneopterin 3'-triphosphate + H2O <=> 6-Carboxy-5,6,7,8-tetrahydropterin + Acetaldehyde + Triphosphate (R09959, EC 4.1.2.50). Catalysed by 6-pyruvoyltetrahydropterin/6-carboxytetrahydropterin synthase: queD (DO74_2066).
(6) 6-Carboxy-5,6,7,8-tetrahydropterin <=> 7-Carboxy-7-carbaguanine. 6-Carboxy-5,6,7,8-tetrahydropterin <=> 7-Carboxy-7-carbaguanine + Ammonia (R10002, EC 4.3.99.3). Catalysed by 7-carboxy-7-deazaguanine synthase: queE (DO74_2065).
(7) 7-Carboxy-7-carbaguanine <=> 7-Cyano-7-carbaguanine. 2 ATP + Ammonia + 7-Carboxy-7-carbaguanine <=> 2 AMP + 2 Diphosphate + 7-Cyano-7-carbaguanine (R09978, EC 6.3.4.20). Catalysed by 7-cyano-7-deazaguanine synthase: queC (DO74_2067).
(8) 7-Cyano-7-carbaguanine <=> 7-Aminomethyl-7-carbaguanine. 7-Aminomethyl-7-carbaguanine + 2 NADP+ <=> 7-Cyano-7-carbaguanine + 2 NADPH + 2 H+ (R07605, EC 1.7.1.13). Catalysed by 7-cyano-7-deazaguanine reductase: queF (DO74_706).

[Shikimate pathway, phosphoenolpyruvate + erythrose-4P => chorismate (module M00022, complete in this genome)]
(1) Phosphoenolpyruvate + D-Erythrose 4-phosphate <=> 2-Dehydro-3-deoxy-D-arabino-heptonate 7-phosphate. Phosphoenolpyruvate + D-Erythrose 4-phosphate + H2O <=> 2-Dehydro-3-deoxy-D-arabino-heptonate 7-phosphate + Orthophosphate (R01826, EC 2.5.1.54). Catalysed by 3-deoxy-7-phosphoheptulonate synthase: DO74_872.
(2) 2-Dehydro-3-deoxy-D-arabino-heptonate 7-phosphate <=> 3-Dehydroquinate. 2-Dehydro-3-deoxy-D-arabino-heptonate 7-phosphate <=> 3-Dehydroquinate + Orthophosphate (R03083, EC 4.2.3.4). Catalysed by 3-dehydroquinate synthase: aroB (DO74_2015).
(3) 3-Dehydroquinate <=> 3-Dehydroshikimate. 3-Dehydroquinate <=> 3-Dehydroshikimate + H2O (R03084, EC 4.2.1.10). Catalysed by 3-dehydroquinate dehydratase II: aroQ (DO74_972).
(4) 3-Dehydroshikimate <=> Shikimate. Shikimate + NADP+ <=> 3-Dehydroshikimate + NADPH + H+ (R02413, EC 1.1.1.25). Catalysed by shikimate dehydrogenase: aroE (DO74_1972).
(5) Shikimate <=> Shikimate 3-phosphate. ATP + Shikimate <=> ADP + Shikimate 3-phosphate (R02412, EC 2.7.1.71). Catalysed by shikimate kinase: DO74_2014.
(6) Shikimate 3-phosphate <=> 5-O-(1-Carboxyvinyl)-3-phosphoshikimate. Phosphoenolpyruvate + Shikimate 3-phosphate <=> Orthophosphate + 5-O-(1-Carboxyvinyl)-3-phosphoshikimate (R03460, EC 2.5.1.19). Catalysed by 3-phosphoshikimate 1-carboxyvinyltransferase: aroA (DO74_1835).
(7) 5-O-(1-Carboxyvinyl)-3-phosphoshikimate <=> Chorismate. 5-O-(1-Carboxyvinyl)-3-phosphoshikimate <=> Chorismate + Orthophosphate (R01714, EC 4.2.3.5). Catalysed by chorismate synthase: aroC (DO74_1424).

[UDP-MurNAc biosynthesis, Fru-6P => UDP-MurNAc (module M00995, complete in this genome)]
(1) D-Fructose 6-phosphate <=> D-Glucosamine 6-phosphate. L-Glutamine + D-Fructose 6-phosphate <=> L-Glutamate + D-Glucosamine 6-phosphate (R00768, EC 2.6.1.16). Catalysed by glutamine---fructose-6-phosphate transaminase (isomerizing): DO74_2734, glmS (DO74_3044).
(2) D-Glucosamine 6-phosphate <=> alpha-D-Glucosamine 1-phosphate. alpha-D-Glucosamine 1-phosphate <=> D-Glucosamine 6-phosphate (R02060, EC 5.4.2.10). Catalysed by phosphoglucosamine mutase: glmM (DO74_233).
(3) alpha-D-Glucosamine 1-phosphate <=> N-Acetyl-alpha-D-glucosamine 1-phosphate. Acetyl-CoA + alpha-D-Glucosamine 1-phosphate <=> CoA + N-Acetyl-alpha-D-glucosamine 1-phosphate (R05332, EC 2.3.1.157). Catalysed by bifunctional UDP-N-acetylglucosamine pyrophosphorylase / glucosamine-1-phosphate N-acetyltransferase: glmU (DO74_3043).
(4) N-Acetyl-alpha-D-glucosamine 1-phosphate <=> UDP-N-acetyl-alpha-D-glucosamine. UTP + N-Acetyl-alpha-D-glucosamine 1-phosphate <=> Diphosphate + UDP-N-acetyl-alpha-D-glucosamine (R00416, EC 2.7.7.23). Catalysed by bifunctional UDP-N-acetylglucosamine pyrophosphorylase / glucosamine-1-phosphate N-acetyltransferase: glmU.
(5) UDP-N-acetyl-alpha-D-glucosamine <=> UDP-N-acetyl-3-(1-carboxyvinyl)-D-glucosamine. Phosphoenolpyruvate + UDP-N-acetyl-alpha-D-glucosamine <=> UDP-N-acetyl-3-(1-carboxyvinyl)-D-glucosamine + Orthophosphate (R00660, EC 2.5.1.7). Catalysed by UDP-N-acetylglucosamine 1-carboxyvinyltransferase: murA (DO74_1579).
(6) UDP-N-acetyl-3-(1-carboxyvinyl)-D-glucosamine <=> UDP-N-acetylmuramate. UDP-N-acetylmuramate + NAD+ <=> UDP-N-acetyl-3-(1-carboxyvinyl)-D-glucosamine + NADH + H+ (R03191, EC 1.3.1.98). Catalysed by UDP-N-acetylmuramate dehydrogenase: murB (DO74_477). Alternatively: UDP-N-acetylmuramate + NADP+ <=> UDP-N-acetyl-3-(1-carboxyvinyl)-D-glucosamine + NADPH + H+ (R03192, EC 1.3.1.98). Catalysed by UDP-N-acetylmuramate dehydrogenase: murB.

[Tryptophan biosynthesis, chorismate => tryptophan (module M00023, complete in this genome)]
(1) Chorismate <=> Anthranilate. Chorismate + Ammonia <=> Anthranilate + Pyruvate + H2O (R00985, EC 4.1.3.27). Catalysed by anthranilate synthase: DO74_349. Alternatively: Chorismate + L-Glutamine <=> Anthranilate + Pyruvate + L-Glutamate (R00986, EC 4.1.3.27). Catalysed by anthranilate synthase: DO74_349.
(2) Anthranilate <=> N-(5-Phospho-D-ribosyl)anthranilate. N-(5-Phospho-D-ribosyl)anthranilate + Diphosphate <=> Anthranilate + 5-Phospho-alpha-D-ribose 1-diphosphate (R01073, EC 2.4.2.18). Catalysed by anthranilate phosphoribosyltransferase: trpD (DO74_745).
(3) N-(5-Phospho-D-ribosyl)anthranilate <=> 1-(2-Carboxyphenylamino)-1-deoxy-D-ribulose 5-phosphate (R03509, EC 5.3.1.24). Catalysed by phosphoribosylanthranilate isomerase: DO74_1933.
(4) 1-(2-Carboxyphenylamino)-1-deoxy-D-ribulose 5-phosphate <=> Indoleglycerol phosphate. 1-(2-Carboxyphenylamino)-1-deoxy-D-ribulose 5-phosphate <=> Indoleglycerol phosphate + CO2 + H2O (R03508, EC 4.1.1.48). Catalysed by indole-3-glycerol phosphate synthase: DO74_744.
(5) Indoleglycerol phosphate <=> L-Tryptophan. L-Serine + Indoleglycerol phosphate <=> L-Tryptophan + D-Glyceraldehyde 3-phosphate + H2O (R02722, EC 4.2.1.20). Catalysed by tryptophan synthase alpha chain: trpA (DO74_1936); tryptophan synthase beta chain: trpB (DO74_1934).

[Pyrimidine degradation, uracil => beta-alanine, thymine => 3-aminoisobutanoate (module M00046, complete in this genome)]
(1) Uracil <=> 5,6-Dihydrouracil. 5,6-Dihydrouracil + NAD+ <=> Uracil + NADH + H+ (R00977, EC 1.3.1.1). Catalysed by dihydropyrimidine dehydrogenase (NAD+) subunit PreT: DO74_1553; dihydropyrimidine dehydrogenase (NAD+) subunit PreA: DO74_1555.
(2) 5,6-Dihydrouracil <=> 3-Ureidopropionate. 5,6-Dihydrouracil + H2O <=> 3-Ureidopropionate (R02269, EC 3.5.2.2). Catalysed by dihydropyrimidinase: hydA (DO74_1558).
(3) 3-Ureidopropionate <=> beta-Alanine. 3-Ureidopropionate + H2O <=> beta-Alanine + CO2 + Ammonia (R00905, EC 3.5.1.6). Catalysed by beta-ureidopropionase / N-carbamoyl-L-amino-acid hydrolase: DO74_1557.
(4) New starting compound: Thymine <=> (R)-5,6-Dihydrothymine. (R)-5,6-Dihydrothymine + NAD+ <=> Thymine + NADH + H+ (R11026, EC 1.3.1.1). Catalysed by dihydropyrimidine dehydrogenase (NAD+) subunit PreT: DO74_1553; dihydropyrimidine dehydrogenase (NAD+) subunit PreA: DO74_1555.
(5) (R)-5,6-Dihydrothymine <=> (R)-3-Ureidoisobutyrate. (R)-5,6-Dihydrothymine + H2O <=> (R)-3-Ureidoisobutyrate (R03055, EC 3.5.2.2). Catalysed by dihydropyrimidinase: hydA.
(6) (R)-3-Ureidoisobutyrate <=> (R)-3-Amino-2-methylpropanoate. (R)-3-Ureidoisobutyrate + H2O <=> (R)-3-Amino-2-methylpropanoate + CO2 + Ammonia (R04666, EC 3.5.1.6). Catalysed by beta-ureidopropionase / N-carbamoyl-L-amino-acid hydrolase: DO74_1557.

[Glyoxylate cycle (module M00012, complete in this genome)]
(1) Acetyl-CoA + Oxaloacetate <=> Citrate. Reaction R00351 (gltA), as in step 1 of module M00009.
(2) Citrate <=> cis-Aconitate. Reaction R01325 (acnA), as in step 2 of module M00009.
(3) cis-Aconitate <=> Isocitrate. Reaction R01900 (acnA), as in step 2 of module M00009.
(4) Isocitrate <=> Glyoxylate. Isocitrate <=> Succinate + Glyoxylate (R00479, EC 4.1.3.1). Catalysed by isocitrate/methylisocitrate lyase: aceA (DO74_308).
(5) Acetyl-CoA + Glyoxylate <=> (S)-Malate. (S)-Malate + CoA <=> Acetyl-CoA + H2O + Glyoxylate (R00472, EC 2.3.3.9). Catalysed by malate synthase: glcB (DO74_272).
(6) (S)-Malate <=> Oxaloacetate. Reaction R00342 (mdh), as in step 10 of module M00009.

[Threonine biosynthesis, aspartate => homoserine => threonine (module M00018, complete in this genome)]
(1) L-Aspartate <=> 4-Phospho-L-aspartate. Reaction R00480 (DO74_71), as in step 1 of module M00016.
(2) 4-Phospho-L-aspartate <=> L-Aspartate 4-semialdehyde. Reaction R02291 (asd), as in step 2 of module M00016.
(3) L-Aspartate 4-semialdehyde <=> L-Homoserine. L-Homoserine + NAD+ <=> L-Aspartate 4-semialdehyde + NADH + H+ (R01773, EC 1.1.1.3). Catalysed by homoserine dehydrogenase: DO74_621. Alternatively: L-Homoserine + NADP+ <=> L-Aspartate 4-semialdehyde + NADPH + H+ (R01775, EC 1.1.1.3). Catalysed by homoserine dehydrogenase: DO74_621.
(4) L-Homoserine <=> O-Phospho-L-homoserine. ATP + L-Homoserine <=> ADP + O-Phospho-L-homoserine (R01771, EC 2.7.1.39). Catalysed by homoserine kinase type II: thrB (DO74_1379).
(5) O-Phospho-L-homoserine <=> L-Threonine. O-Phospho-L-homoserine + H2O <=> L-Threonine + Orthophosphate (R01466, EC 4.2.3.1). Catalysed by threonine synthase: thrC (DO74_1371).

[Pyrimidine deoxyribonucleotide biosynthesis, UDP => dTTP (module M00938, complete in this genome)]
(1) UDP <=> dUDP. Reaction R02018 (DO74_2152, DO74_842, DO74_2151), as in step 7 of module M00053.
(2) dUDP <=> dUTP. Reaction R02331 (DO74_1176), as in step 8 of module M00053.
(3) dUTP <=> dUMP. dUTP + H2O <=> dUMP + Diphosphate (R02100, EC 3.6.1.23). Catalysed by dUTP diphosphatase: dut (DO74_247).
(4) dUMP <=> dTMP. dUMP + 5,10-Methylenetetrahydrofolate <=> Dihydrofolate + dTMP (R02101, EC 2.1.1.45). Catalysed by thymidylate synthase: thyA (DO74_505).
(5) dTMP <=> dTDP. ATP + dTMP <=> ADP + dTDP (R02094, EC 2.7.4.9). Catalysed by dTMP kinase: tmk (DO74_890).
(6) dTDP <=> dTTP. ATP + dTDP <=> ADP + dTTP (R02093, EC 2.7.4.6). Catalysed by nucleoside-diphosphate kinase: DO74_1176.

[Adenine ribonucleotide degradation, AMP => Urate (module M00958, complete in this genome)]
(1) AMP <=> IMP. Reaction R00181. No gene is listed for this step.
(2) IMP <=> Inosine. IMP + H2O <=> Inosine + Orthophosphate (R01126, EC 3.1.3.5). Catalysed by 5'/3'-nucleotidase: surE (DO74_993).
(3) From the substrate of step 1: AMP <=> Adenosine. AMP + H2O <=> Adenosine + Orthophosphate (R00183, EC 3.1.3.5). Catalysed by 5'/3'-nucleotidase: surE.
(4) Adenosine <=> Inosine. Adenosine + H2O <=> Inosine + Ammonia (R01560, EC 3.5.4.4). Catalysed by purine-nucleoside/S-methyl-5'-thioadenosine phosphorylase / adenosine deaminase: DO74_387.
(5) Inosine <=> Hypoxanthine. Inosine + Orthophosphate <=> Hypoxanthine + alpha-D-Ribose 1-phosphate (R01863, EC 2.4.2.1). Catalysed by purine-nucleoside/S-methyl-5'-thioadenosine phosphorylase / adenosine deaminase: DO74_387.
(6) Hypoxanthine <=> Xanthine. Hypoxanthine + NAD+ + H2O <=> Xanthine + NADH + H+ (R01768, EC 1.17.1.4). Catalysed by xanthine dehydrogenase small subunit: xdhA (DO74_1493); xanthine dehydrogenase large subunit: xdhB (DO74_1492).
(7) Xanthine <=> Urate. Xanthine + NAD+ + H2O <=> Urate + NADH + H+ (R02103, EC 1.17.1.4). Catalysed by xanthine dehydrogenase small subunit: xdhA; xanthine dehydrogenase large subunit: xdhB.

[Ornithine biosynthesis, glutamate => ornithine (module M00028, complete in this genome)]
(1) L-Glutamate <=> N-Acetyl-L-glutamate. Acetyl-CoA + L-Glutamate <=> CoA + N-Acetyl-L-glutamate (R00259, EC 2.3.1.1). Catalysed by glutamate N-acetyltransferase / amino-acid N-acetyltransferase: argJ (DO74_6).
(2) N-Acetyl-L-glutamate <=> N-Acetyl-L-glutamate 5-phosphate. ATP + N-Acetyl-L-glutamate <=> ADP + N-Acetyl-L-glutamate 5-phosphate (R02649, EC 2.7.2.8). Catalysed by acetylglutamate kinase: argB (DO74_2623).
(3) N-Acetyl-L-glutamate 5-phosphate <=> N-Acetyl-L-glutamate 5-semialdehyde. N-Acetyl-L-glutamate 5-semialdehyde + Orthophosphate + NADP+ <=> N-Acetyl-L-glutamate 5-phosphate + NADPH + H+ (R03443, EC 1.2.1.38). Catalysed by N-acetyl-gamma-glutamyl-phosphate reductase: argC (DO74_1085).
(4) N-Acetyl-L-glutamate 5-semialdehyde <=> N-Acetylornithine. N-Acetylornithine + 2-Oxoglutarate <=> N-Acetyl-L-glutamate 5-semialdehyde + L-Glutamate (R02283, EC 2.6.1.11). Catalysed by acetylornithine/N-succinyldiaminopimelate aminotransferase: argD.
(5) N-Acetylornithine <=> L-Ornithine. N-Acetylornithine + L-Glutamate <=> L-Ornithine + N-Acetyl-L-glutamate (R02282, EC 2.3.1.35). Catalysed by glutamate N-acetyltransferase / amino-acid N-acetyltransferase: argJ.

[Guanine ribonucleotide biosynthesis, IMP => GDP,GTP (module M00050, complete in this genome)]
(1) IMP <=> Xanthosine 5'-phosphate. IMP + NAD+ + H2O <=> Xanthosine 5'-phosphate + NADH + H+ (R01130, EC 1.1.1.205). Catalysed by IMP dehydrogenase: guaB (DO74_2121).
(2) Xanthosine 5'-phosphate <=> GMP. ATP + Xanthosine 5'-phosphate + Ammonia <=> AMP + Diphosphate + GMP (R01230, EC 6.3.5.2). Catalysed by GMP synthase (glutamine-hydrolysing): guaA (DO74_2112). Alternatively: ATP + Xanthosine 5'-phosphate + L-Glutamine + H2O <=> AMP + Diphosphate + GMP + L-Glutamate (R01231, EC 6.3.5.2). Catalysed by GMP synthase (glutamine-hydrolysing): guaA.
(3) GMP <=> GDP. ATP + GMP <=> ADP + GDP (R00332, EC 2.7.4.8). Catalysed by guanylate kinase: gmk (DO74_1391).
(4) GDP <=> GTP. ATP + GDP <=> ADP + GTP (R00330, EC 2.7.4.6). Catalysed by nucleoside-diphosphate kinase: DO74_1176.

[Pyrimidine ribonucleotide biosynthesis, UMP => UDP/UTP,CDP/CTP (module M00052, complete in this genome)]
(1) UMP <=> UDP. ATP + UMP <=> ADP + UDP (R00158, EC 2.7.4.22). Catalysed by uridylate kinase: pyrH (DO74_727).
(2) UDP <=> UTP. ATP + UDP <=> ADP + UTP (R00156, EC 2.7.4.6). Catalysed by nucleoside-diphosphate kinase: DO74_1176.
(3) UTP <=> CTP. ATP + UTP + Ammonia <=> ADP + Orthophosphate + CTP (R00571, EC 6.3.4.2). Catalysed by CTP synthase: pyrG (DO74_750). Alternatively: ATP + UTP + L-Glutamine + H2O <=> ADP + Orthophosphate + CTP + L-Glutamate (R00573, EC 6.3.4.2). Catalysed by CTP synthase: pyrG.
(4) CTP <=> CDP. ATP + CDP <=> ADP + CTP (R00570, EC 2.7.4.6). Catalysed by nucleoside-diphosphate kinase: DO74_1176.

[Glucuronate degradation, glucuronate => pyruvate + glyceraldehyde-3P (module M00061, complete in this genome)]
(1) D-Glucuronate <=> D-Fructuronate (R01482, EC 5.3.1.12). Catalysed by glucuronate isomerase: uxaC (DO74_2827), DO74_2828.
(2) D-Fructuronate <=> D-Mannonate. D-Mannonate + NAD+ <=> D-Fructuronate + NADH + H+ (R02454, EC 1.1.1.57). Catalysed by fructuronate reductase: DO74_2829.
(3) D-Mannonate <=> 2-Dehydro-3-deoxy-D-gluconate. D-Mannonate <=> 2-Dehydro-3-deoxy-D-gluconate + H2O (R05606, EC 4.2.1.8). Catalysed by mannonate dehydratase: uxuA (DO74_2825).
(4) 2-Dehydro-3-deoxy-D-gluconate <=> 2-Dehydro-3-deoxy-6-phospho-D-gluconate. ATP + 2-Dehydro-3-deoxy-D-gluconate <=> ADP + 2-Dehydro-3-deoxy-6-phospho-D-gluconate (R01541, EC 2.7.1.45). Catalysed by 2-dehydro-3-deoxygluconokinase: DO74_1020.
(5) 2-Dehydro-3-deoxy-6-phospho-D-gluconate <=> Pyruvate + D-Glyceraldehyde 3-phosphate. 2-Dehydro-3-deoxy-6-phospho-D-gluconate <=> D-Glyceraldehyde 3-phosphate + Pyruvate (R05605, EC 4.1.2.14). Catalysed by 2-dehydro-3-deoxyphosphogluconate aldolase / (4S)-4-hydroxy-2-oxoglutarate aldolase: eda (DO74_2362).

[Histidine degradation, histidine => N-formiminoglutamate => glutamate (module M00045, complete in this genome)]
(1) L-Histidine <=> Urocanate. L-Histidine <=> Urocanate + Ammonia (R01168, EC 4.3.1.3). Catalysed by histidine ammonia-lyase: hutH (DO74_2717).
(2) Urocanate <=> 4-Imidazolone-5-propanoate. 4-Imidazolone-5-propanoate <=> Urocanate + H2O (R02914, EC 4.2.1.49). Catalysed by urocanate hydratase: hutU (DO74_2715).
(3) 4-Imidazolone-5-propanoate <=> N-Formimino-L-glutamate. 4-Imidazolone-5-propanoate + H2O <=> N-Formimino-L-glutamate (R02288, EC 3.5.2.7). Catalysed by imidazolonepropionase: hutI (DO74_2718).
(4) N-Formimino-L-glutamate <=> N-Formyl-L-glutamate. N-Formimino-L-glutamate + H2O <=> N-Formyl-L-glutamate + Ammonia (R02286, EC 3.5.3.13). Catalysed by formimidoylglutamate deiminase: hutF (DO74_2719).
(5) N-Formyl-L-glutamate <=> L-Glutamate. N-Formyl-L-glutamate + H2O <=> Formate + L-Glutamate (R00525, EC 3.5.1.68). Catalysed by N-formylglutamate deformylase: hutG (DO74_2716).

[Coenzyme A biosynthesis, pantothenate => CoA (module M00120, complete in this genome)]
(1) Pantothenate <=> D-4'-Phosphopantothenate. ATP + Pantothenate <=> ADP + D-4'-Phosphopantothenate (R03018, EC 2.7.1.33). Catalysed by type I pantothenate kinase: coaA (DO74_1954).
(2) D-4'-Phosphopantothenate <=> (R)-4'-Phosphopantothenoyl-L-cysteine. CTP + D-4'-Phosphopantothenate + L-Cysteine <=> CMP + Diphosphate + (R)-4'-Phosphopantothenoyl-L-cysteine (R04231, EC 6.3.2.5). Catalysed by phosphopantothenoylcysteine decarboxylase / phosphopantothenate---cysteine ligase: coaBC (DO74_2587).
(3) (R)-4'-Phosphopantothenoyl-L-cysteine <=> Pantetheine 4'-phosphate. (R)-4'-Phosphopantothenoyl-L-cysteine <=> Pantetheine 4'-phosphate + CO2 (R03269, EC 4.1.1.36). Catalysed by phosphopantothenoylcysteine decarboxylase / phosphopantothenate---cysteine ligase: coaBC.
(4) Pantetheine 4'-phosphate <=> Dephospho-CoA. ATP + Pantetheine 4'-phosphate <=> Diphosphate + Dephospho-CoA (R03035, EC 2.7.7.3). Catalysed by pantetheine-phosphate adenylyltransferase: coaD (DO74_787).
(5) Dephospho-CoA <=> CoA. ATP + Dephospho-CoA <=> ADP + CoA (R00130, EC 2.7.1.24). Catalysed by dephospho-CoA kinase: coaE (DO74_1971).

[Biotin biosynthesis, pimeloyl-ACP/CoA => biotin (module M00123, complete in this genome)]
(1) Pimeloyl-[acyl-carrier protein] <=> 8-Amino-7-oxononanoate. Pimeloyl-[acyl-carrier protein] + L-Alanine <=> 8-Amino-7-oxononanoate + Acyl-carrier protein + CO2 (R10124, EC 2.3.1.47). Catalysed by 8-amino-7-oxononanoate synthase: DO74_3125.
(2) New starting compound: Pimeloyl-CoA <=> 8-Amino-7-oxononanoate. Pimeloyl-CoA + L-Alanine <=> 8-Amino-7-oxononanoate + CoA + CO2 (R03210, EC 2.3.1.47). Catalysed by 8-amino-7-oxononanoate synthase: DO74_3125.
(3) 8-Amino-7-oxononanoate <=> 7,8-Diaminononanoate. S-Adenosyl-L-methionine + 8-Amino-7-oxononanoate <=> S-Adenosyl-4-methylthio-2-oxobutanoate + 7,8-Diaminononanoate (R03231, EC 2.6.1.62). Catalysed by adenosylmethionine---8-amino-7-oxononanoate aminotransferase: bioA (DO74_3127).
(4) 7,8-Diaminononanoate <=> Dethiobiotin. ATP + 7,8-Diaminononanoate + CO2 <=> ADP + Orthophosphate + Dethiobiotin (R03182, EC 6.3.3.3). Catalysed by dethiobiotin synthetase: bioD (DO74_3126).
(5) Dethiobiotin <=> Biotin. Dethiobiotin + Sulfur donor + 2 S-Adenosyl-L-methionine + 2 e- + 2 H+ <=> Biotin + 2 L-Methionine + 2 5'-Deoxyadenosine (R01078, EC 2.8.1.6). Catalysed by biotin synthase: bioB (DO74_3124).

[Denitrification, nitrate => nitrogen (module M00529, complete in this genome)]
(1) Nitrate <=> Nitrite. Nitrite + Acceptor + H2O <=> Nitrate + Reduced acceptor (R00798, EC 1.7.99.-). Catalysed by nitrate reductase / nitrite oxidoreductase, alpha subunit: DO74_2166; nitrate reductase / nitrite oxidoreductase, beta subunit: narH (DO74_2167); nitrate reductase gamma subunit: narI (DO74_2169).
(2) Nitrite <=> Nitric oxide. Nitric oxide + H2O + Ferricytochrome c <=> Nitrite + Ferrocytochrome c + H+ (R00783, EC 1.7.2.1). Catalysed by nitrite reductase (NO-forming): nirK (DO74_2202). Alternatively: Nitric oxide + H2O + Oxidized azurin <=> Nitrite + Reduced azurin + H+ (R00785, EC 1.7.2.1). Catalysed by nitrite reductase (NO-forming): nirK.
(3) Nitric oxide <=> Nitrous oxide. 2 Nitric oxide + 2 Ferrocytochrome c + 2 H+ <=> Nitrous oxide + 2 Ferricytochrome c + H2O (R00294, EC 1.7.2.5). Catalysed by nitric oxide reductase subunit C: norC (DO74_2213); nitric oxide reductase subunit B: norB (DO74_2212).
(4) Nitrous oxide <=> Nitrogen. Nitrogen + 2 Ferricytochrome c + H2O <=> Nitrous oxide + 2 Ferrocytochrome c + 2 H+ (R02804, EC 1.7.2.4). Catalysed by nitrous-oxide reductase: nosZ (DO74_2189).

[Molybdenum cofactor biosynthesis, GTP => molybdenum cofactor (module M00880, complete in this genome)]
(1) GTP <=> (8S)-3',8-Cyclo-7,8-dihydroguanosine 5'-triphosphate. GTP + S-Adenosyl-L-methionine + Reduced acceptor <=> (8S)-3',8-Cyclo-7,8-dihydroguanosine 5'-triphosphate + 5'-Deoxyadenosine + L-Methionine + Acceptor (R09394, EC 4.1.99.22). Catalysed by GTP 3',8-cyclase: moaA (DO74_929).
(2) (8S)-3',8-Cyclo-7,8-dihydroguanosine 5'-triphosphate <=> Precursor Z. (8S)-3',8-Cyclo-7,8-dihydroguanosine 5'-triphosphate + H2O <=> Precursor Z + Diphosphate (R11372, EC 4.6.1.17). Catalysed by cyclic pyranopterin monophosphate synthase: moaC (DO74_743).
(3) Precursor Z <=> Molybdopterin. Precursor Z + 2 Thiocarboxy-[sulfur-carrier protein] <=> Molybdopterin + 2 Sulfur-carrier protein (R09395, EC 2.8.1.12). Catalysed by molybdopterin synthase catalytic subunit: DO74_1174.
(4) Molybdopterin <=> Adenylated molybdopterin. ATP + Molybdopterin <=> Diphosphate + Adenylated molybdopterin (R09726, EC 2.7.7.75). Catalysed by molybdopterin adenylyltransferase: mog (DO74_3122).
(5) Adenylated molybdopterin <=> Molybdoenzyme molybdenum cofactor. Adenylated molybdopterin + Molybdate <=> Molybdoenzyme molybdenum cofactor + AMP + H2O (R09735, EC 2.10.1.1). Catalysed by molybdopterin molybdotransferase: DO74_742.

[GDP-D-Rha4N biosynthesis, Fru-6P => GDP-D-Rha4N (module M01006, complete in this genome)]
(1) D-Fructose 6-phosphate <=> D-Mannose 6-phosphate. D-Mannose 6-phosphate <=> D-Fructose 6-phosphate (R00772, EC 5.3.1.8). Catalysed by mannose-1-phosphate guanylyltransferase / mannose-6-phosphate isomerase: DO74_2125; mannose-6-phosphate isomerase: DO74_1321.
(2) D-Mannose 6-phosphate <=> D-Mannose 1-phosphate (R01818, EC 5.4.2.8). Catalysed by phosphomannomutase: DO74_1323, DO74_2124.
(3) D-Mannose 1-phosphate <=> GDP-mannose. GTP + D-Mannose 1-phosphate <=> Diphosphate + GDP-mannose (R00885, EC 2.7.7.13). Catalysed by mannose-1-phosphate guanylyltransferase: DO74_1322; mannose-1-phosphate guanylyltransferase / mannose-6-phosphate isomerase: DO74_2125.
(4) GDP-mannose <=> GDP-4-dehydro-6-deoxy-D-mannose. GDP-mannose <=> GDP-4-dehydro-6-deoxy-D-mannose + H2O (R00888, EC 4.2.1.47). Catalysed by GDPmannose 4,6-dehydratase: gmd (DO74_1334).
(5) GDP-4-dehydro-6-deoxy-D-mannose <=> GDP-4-amino-4,6-dideoxy-alpha-D-mannose. GDP-4-amino-4,6-dideoxy-alpha-D-mannose + 2-Oxoglutarate <=> GDP-4-dehydro-6-deoxy-D-mannose + L-Glutamate (R10460, EC 2.6.1.102). Catalysed by perosamine synthetase: DO74_1335.

[GABA (gamma-Aminobutyrate) shunt (module M00027, complete in this genome)]
(1) L-Glutamate <=> 4-Aminobutanoate. L-Glutamate <=> 4-Aminobutanoate + CO2 (R00261, EC 4.1.1.15). Catalysed by glutamate decarboxylase: DO74_2132.
(2) 4-Aminobutanoate <=> Succinate semialdehyde. 4-Aminobutanoate + Pyruvate <=> Succinate semialdehyde + L-Alanine (R10178, EC 2.6.1.96). Catalysed by 4-aminobutyrate---pyruvate transaminase: DO74_1677.
(3) Succinate semialdehyde <=> Succinate. Succinate semialdehyde + NAD+ + H2O <=> Succinate + NADH + H+ (R00713, EC 1.2.1.16). Catalysed by succinate-semialdehyde dehydrogenase / glutarate-semialdehyde dehydrogenase: DO74_2093, DO74_2576, DO74_278. Alternatively: Succinate semialdehyde + NADP+ + H2O <=> Succinate + NADPH + H+ (R00714, EC 1.2.1.16, 1.2.1.79). Catalysed by succinate-semialdehyde dehydrogenase / glutarate-semialdehyde dehydrogenase: DO74_2093, DO74_2576, DO74_278.

[Adenine ribonucleotide biosynthesis, IMP => ADP,ATP (module M00049, complete in this genome)]
(1) IMP <=> N6-(1,2-Dicarboxyethyl)-AMP. GTP + IMP + L-Aspartate <=> GDP + Orthophosphate + N6-(1,2-Dicarboxyethyl)-AMP (R01135, EC 6.3.4.4). Catalysed by adenylosuccinate synthase: purA (DO74_240).
(2) N6-(1,2-Dicarboxyethyl)-AMP <=> AMP. N6-(1,2-Dicarboxyethyl)-AMP <=> Fumarate + AMP (R01083, EC 4.3.2.2). Catalysed by adenylosuccinate lyase: purB.
(3) AMP <=> ADP. ATP + AMP <=> 2 ADP (R00127, EC 2.7.4.3). Catalysed by adenylate kinase: DO74_1147, DO74_679.
(4) ADP <=> ATP. ATP + NDP <=> ADP + Nucleoside triphosphate (R00331, EC 2.7.4.6). Catalysed by nucleoside-diphosphate kinase: DO74_1176.

[Assimilatory sulfate reduction, sulfate => H2S (module M00176, complete in this genome)]
(1) Sulfate <=> Adenylyl sulfate. ATP + Sulfate <=> Diphosphate + Adenylyl sulfate (R00529, EC 2.7.7.4). Catalysed by bifunctional enzyme CysN/CysC: cysC (DO74_1674); sulfate adenylyltransferase subunit 2: cysD (DO74_1675).
(2) Adenylyl sulfate <=> 3'-Phosphoadenylyl sulfate. ATP + Adenylyl sulfate <=> ADP + 3'-Phosphoadenylyl sulfate (R00509, EC 2.7.1.25). Catalysed by bifunctional enzyme CysN/CysC: cysC.
(3) 3'-Phosphoadenylyl sulfate <=> Sulfite. Thioredoxin + 3'-Phosphoadenylyl sulfate <=> Thioredoxin disulfide + Sulfite + Adenosine 3',5'-bisphosphate (R02021, EC 1.8.4.8). Catalysed by phosphoadenosine phosphosulfate reductase: cysH (DO74_1685).
(4) Sulfite <=> Hydrogen sulfide. Hydrogen sulfide + 3 NADP+ + 3 H2O <=> Sulfite + 3 NADPH + 3 H+ (R00858, EC 1.8.1.2). Catalysed by sulfite reductase (NADPH) flavoprotein alpha-component: DO74_2225; sulfite reductase (NADPH) hemoprotein beta-component: DO74_1686.

[Glycine cleavage system (module M00621, complete in this genome)]
(1) Glycine + Lipoylprotein <=> [Protein]-S8-aminomethyldihydrolipoyllysine + CO2 (R03425, EC 1.4.4.2). Catalysed by glycine cleavage system P protein (glycine dehydrogenase): gcvP (DO74_2910).
(2) [Protein]-S8-aminomethyldihydrolipoyllysine + Tetrahydrofolate <=> Dihydrolipoylprotein + 5,10-Methylenetetrahydrofolate + Ammonia (R04125, EC 2.1.2.10). Catalysed by glycine cleavage system T protein (aminomethyltransferase): gcvT (DO74_2908).
(3) Dihydrolipoylprotein <=> Lipoylprotein. Dihydrolipoylprotein + NAD+ <=> Lipoylprotein + NADH + H+ (R03815, EC 1.8.1.4). Catalysed by dihydrolipoyl dehydrogenase: lpdA.
(4) From the substrate of step 2: Glycine + Tetrahydrofolate <=> Ammonia + 5,10-Methylenetetrahydrofolate. Glycine + Tetrahydrofolate + NAD+ <=> 5,10-Methylenetetrahydrofolate + Ammonia + CO2 + NADH + H+ (R01221, EC 1.4.1.27). Catalysed by glycine cleavage system P protein (glycine dehydrogenase): gcvP; dihydrolipoyl dehydrogenase: lpdA; glycine cleavage system T protein (aminomethyltransferase): gcvT; glycine cleavage system H protein: gcvH (DO74_2909).

[Leucine biosynthesis, 2-oxoisovalerate => 2-oxoisocaproate (module M00432, complete in this genome)]
(1) 3-Methyl-2-oxobutanoic acid + Acetyl-CoA <=> alpha-Isopropylmalate. alpha-Isopropylmalate + CoA <=> Acetyl-CoA + 3-Methyl-2-oxobutanoic acid + H2O (R01213, EC 2.3.3.13). Catalysed by 2-isopropylmalate synthase: DO74_1190, DO74_1191, leuA (DO74_351).
(2) alpha-Isopropylmalate => (2R,3S)-3-Isopropylmalate. alpha-Isopropylmalate <=> 2-Isopropylmaleate + H2O (R03968, EC 4.2.1.33). Catalysed by 3-isopropylmalate/(R)-2-methylmalate dehydratase large subunit: leuC (DO74_39); 3-isopropylmalate/(R)-2-methylmalate dehydratase small subunit: leuD (DO74_2765). Then: (2R,3S)-3-Isopropylmalate <=> 2-Isopropylmaleate + H2O (R04001, EC 4.2.1.33). Catalysed by 3-isopropylmalate/(R)-2-methylmalate dehydratase large subunit: leuC; 3-isopropylmalate/(R)-2-methylmalate dehydratase small subunit: leuD.
